EMBL GEMs Methyloversatilis universalis FAM5: Propanoate metabolism
Organism: Methyloversatilis universalis FAM5
3 reactions and 4 genes.
The model file names no subsystems; reactions are grouped by the subsystem or pathway that their identifiers have in BiGG, VMH, KEGG or MetaCyc, so a group may be only a fragment of its pathway.

reaction | equation | compartment | EC | gene rule | PMID
Acetyl-CoA synthase (propionate) | ATP + CoA + Propionate (n-C3:0) -> AMP + Propanoyl-CoA + Diphosphate | cytosol | 6.2.1.17 | WP_008058905.1 or WP_008059479.1 | -
Propionyl-CoA carboxylase | ATP + Bicarbonate + Propanoyl-CoA -> ADP + H+ + (S)-Methylmalonyl-CoA + Phosphate | cytosol | 6.4.1.3 | WP_008063968.1 | -
(S)-Methylmalonate semialdehyde:NAD+ oxidoreductase (CoA-propanoylating) | CoA + NAD+ + (S)-Methylmalonate semialdehyde -> CO2 + NADH + Propanoyl-CoA | cytosol | 1.2.1.27 | WP_008057688.1 | -